Pathway: D-Amino acid metabolism - Paenibacillus sp. S02
KEGG pathway pasz00470
Organism: Paenibacillus sp. S02 (Prokaryotes > Bacteria > Bacilli > Paenibacillus)
Projected from a reference pathway through KEGG orthologs, so not all of it need apply to this organism.
Only part of this genome's gene assignments is listed here.
Class: Metabolism > Metabolism of other amino acids

[Reactions]
* 1-Pyrroline-4-hydroxy-2-carboxylate => 2,5-Dioxopentanoate. 1-Pyrroline-4-hydroxy-2-carboxylate + H2O <=> 2,5-Dioxopentanoate + Ammonia (R02280, EC 3.5.4.22). Catalysed by 1-pyrroline-4-hydroxy-2-carboxylate deaminase: dapA_1 (KAI36_01022).
* L-Alanine <=> D-Alanine (R00401, EC 5.1.1.1). Catalysed by alanine racemase: alr (KAI36_01311).
* D-Alanine => D-Alanyl-D-alanine. ATP + 2 D-Alanine <=> ADP + Orthophosphate + D-Alanyl-D-alanine (R01150, EC 6.3.2.4). Catalysed by D-alanine-D-alanine ligase: ddl_1 (KAI36_00751), ddl_2 (KAI36_02149).
* D-Glutamine => D-Glutamate. D-Glutamine + H2O <=> D-Glutamate + Ammonia (R01579, EC 3.5.1.2). Catalysed by glutaminase: glsA (KAI36_02773); phosphoribosylformylglycinamidine synthase subunit PurQ / glutaminase: purQ (KAI36_00801).
* D-Glutamate => UDP-N-acetylmuramoyl-L-alanyl-D-glutamate. ATP + UDP-N-acetylmuramoyl-L-alanine + D-Glutamate <=> ADP + Orthophosphate + UDP-N-acetylmuramoyl-L-alanyl-D-glutamate (R02783, EC 6.3.2.9). Catalysed by UDP-N-acetylmuramoylalanine--D-glutamate ligase: murD (KAI36_03539).
* L-Glutamate <=> D-Glutamate (R00260, EC 5.1.1.3). Catalysed by glutamate racemase: murI (KAI36_01797), yrpC_1 (KAI36_02183), yrpC_2 (KAI36_02573).
* LL-2,6-Diaminoheptanedioate <=> meso-2,6-Diaminoheptanedioate (R02735, EC 5.1.1.7). Catalysed by diaminopimelate epimerase: dapF (KAI36_03275).
